One subsystem of AUG15_reduced_model_CF_ZeLa_P6_Bio146 (LewisLabUCSD/iCHO3K), a genome-scale metabolic model of an organism or community that the file does not name: 8 reactions and 13 genes.

reaction | equation | compartment | EC | gene rule | PMID
3-hydroxypropionate dehydrogenase | NAD+ + 3-hydroxypropanoate -> H+ + NADH + malonate semialdehyde | mitochondrion | 1.1.1.59 | - | -
methylmalonate-semialdehyde dehydrogenase (malonic semialdehyde), mitochondrial | CoA + NAD+ + malonate semialdehyde -> acetyl-coa + NADH + co2 | mitochondrion | 1.2.1, 1.2.1.18, 1.2.1.27 | Aldh6a1 | -
2-Hydroxybutyrate:NAD+ oxidoreductase | NAD+ + 2 hydroxybutyrate c4h7o3 <-> H+ + NADH + 2-oxobutanoate | cytosol | 1.1.1.27 | Ldha or Ldhb or Uevld or Ldhd or LOC100770821 or LOC100751672 | -
Acetoacetyl-CoA:acetate CoA-transferase | atp c10h12n5o13p3 + CoA + acetoacetate -> amp c10h12n5o7p + diphosphate + acetoacetyl-coa | cytosol | 6.2.1.16 | Aacs | -
acetate-CoA ligase (ADP-forming) | atp c10h12n5o13p3 + CoA + propionate (n-c3:0) -> phosphate + adp c10h12n5o10p2 + propanoyl-coa | cytosol | 6.2.1.13 | Acss2 | -
acetyl-CoA synthase (propionate) | atp c10h12n5o13p3 + CoA + propionate (n-c3:0) -> amp c10h12n5o7p + diphosphate + propanoyl-coa | cytosol | 6.2.1.17 | Aacs or Acss2 | -
Acetoacetate decarboxylation (irreversible), mitochondrial | H+ + acetoacetate -> co2 + Acetone | mitochondrion | 4.1.1.4 | - | -
Propanoyl-CoA:FAD 2,3-oxidoreductase, mitochondrial | FAD + propanoyl-coa -> FADH2 + acryloyl-coa(4-) | mitochondrion | 1.3.8.7 | Acad8 or Acad9 or Acads or Acadsb | -

Subsystem: PROPANOATE METABOLISM